One subsystem of The Consensus Genome-Scale Metabolic Model of Yeast (hongzhonglu/digital_cell_course), a genome-scale metabolic model of Saccharomyces cerevisiae S288C: 5 reactions and 1 gene.

reaction | equation | compartment | EC | gene rule | PMID
lignoceric acid transport, ER membrane-ER | lignoceric acid [endoplasmic reticulum membrane] ⇌ lignoceric acid [endoplasmic reticulum] | several | - | - | -
cerotic acid transport, ER membrane-ER | cerotic acid [endoplasmic reticulum membrane] ⇌ cerotic acid [endoplasmic reticulum] | several | - | - | -
ergosterol transport, ER-ER membrane | ergosterol [endoplasmic reticulum] ⇌ ergosterol [endoplasmic reticulum membrane] | several | - | - | -
phosphate transport, ER-ER membrane | phosphate [endoplasmic reticulum] → phosphate [endoplasmic reticulum membrane] | several | - | - | -
Probable ATP-dependent permease | cholesterol [endoplasmic reticulum] ⇌ cholesterol [endoplasmic reticulum membrane] | several | - | ADP1 [YCR011C] | -

Subsystem: Transport [erm, er]